B_wexlerae (DriesClose/Validation-PaRMMoSaHN): mannitol cycle
Organism: an organism or community that the file does not name
3 reactions and 1 gene.

reaction | equation | compartment | EC | gene rule | PMID
ATP:D-fructose 6-phosphotransferase | ATP + D-Fructose -> H+ + ADP + D-fructose-6-phosphate | cytosol | 2.7.1.4 | KMAKEL_18120 | -
ATP:D-fructose 6-phosphotransferase | ATP + D-Fructose -> H+ + ADP + 6-O-phosphonato-beta-D-fructofuranose | cytosol | 2.7.1.4 | KMAKEL_18120 | -
ATP:D-fructose 6-phosphotransferase | ATP + FRUCTOSE -> H+ + ADP + 6-O-phosphonato-beta-D-fructofuranose | cytosol | 2.7.1.4 | KMAKEL_18120 | -